One subsystem of EMBL GEMs Bacteroides fragilis YCH46, a genome-scale metabolic model of Bacteroides fragilis YCH46: 65 reactions and 6 genes.
The model file names no subsystems; reactions are grouped by the subsystem or pathway that their identifiers have in BiGG, VMH, KEGG or MetaCyc, so a group may be only a fragment of its pathway.

1. 3 hydroxyphenylacetic acid transport via diffusion extracellular to periplasm
   3 Hydroxyphenylacetic acid [extracellular space] <-> 3 Hydroxyphenylacetic acid [periplasm]
   Genes: YP_099526.1

2. LalaDgluMdap (tripeptide) transport via diffusion (extracellular to periplasm)
   L-alanine-D-glutamate-meso-2,6-diaminoheptanedioate [extracellular space] <-> L-alanine-D-glutamate-meso-2,6-diaminoheptanedioate [periplasm]

3. LalaDgluMdapDala (pentapeptide) transport via diffusion (extracellular to periplasm)
   L-alanine-D-glutamate-meso-2,6-diaminoheptanedioate-D-alanine [extracellular space] <-> L-alanine-D-glutamate-meso-2,6-diaminoheptanedioate-D-alanine [periplasm]

4. Acetate transport via diffusion (extracellular to periplasm)
   Acetate [extracellular space] <-> Acetate [periplasm]
   Genes: YP_087146.1 or YP_101044.1

5. Adenine transport via diffusion (extracellular to periplasm)
   Adenine [extracellular space] <-> Adenine [periplasm]

6. D-alanyl-D-alanine (DalaDala) transport via diffusion (extracellular to periplasm)
   D-Alanyl-D-alanine [extracellular space] <-> D-Alanyl-D-alanine [periplasm]

7. L-arginine transport via diffusion (extracellular to periplasm)
   L-Arginine [extracellular space] <-> L-Arginine [periplasm]

8. Butyrate transport via diffusion (extracellular to periplasm)
   Butyrate (n-C4:0) [extracellular space] <-> Butyrate (n-C4:0) [periplasm]
   Genes: YP_087146.1 or YP_101044.1

9. Calcium (Ca+2) transport via diffusion (extracellular to periplasm), EC 3.6.3.8
   Calcium [extracellular space] <-> Calcium [periplasm]
   Genes: YP_087146.1 or YP_101044.1

10. Cadmium (Cd+2) transport via diffusion (extracellular to periplasm)
   Cadmium [extracellular space] <-> Cadmium [periplasm]
   Genes: YP_087146.1 or YP_101044.1

11. Cellobiose transport transport via diffusion extracellular to periplasm
   Cellobiose [extracellular space] <-> Cellobiose [periplasm]
   Genes: YP_099526.1

12. Cellobiose transport via permease
   Cellobiose [periplasm] -> Cellobiose [cytosol]

13. Chloride (Cl-1) transport via diffusion (extracellular to periplasm)
   Chloride [extracellular space] <-> Chloride [periplasm]
   Genes: YP_087146.1 or YP_101044.1

14. CO2 transport via diffusion (extracellular to periplasm)
   CO2 [extracellular space] <-> CO2 [periplasm]
   Genes: YP_087146.1 or YP_101044.1

15. Cobalt (Co+2) transport via diffusion (extracellular to periplasm)
   Co2+ [extracellular space] <-> Co2+ [periplasm]
   Genes: YP_087146.1 or YP_101044.1

16. Copper (Cu+2) transport via diffusion (extracellular to periplasm)
   Cu2+ [extracellular space] <-> Cu2+ [periplasm]
   Genes: YP_087146.1 or YP_101044.1

17. D-arabinose transport via diffusion (extracellular to periplasm)
   D Arabinose [extracellular space] <-> D Arabinose [periplasm]
   Genes: YP_099526.1

18. Decanoate transport via diffusion (extracellular to periplasm)
   Decanoate (n-C10:0) [extracellular space] <-> Decanoate (n-C10:0) [periplasm]

19. Deoxyguanosine transport via diffusion (extracellular to periplasm)
   Deoxyguanosine [extracellular space] <-> Deoxyguanosine [periplasm]

20. Deoxyinosine transport via diffusion (extracellular to periplasm)
   Deoxyinosine [extracellular space] <-> Deoxyinosine [periplasm]

21. Ethanol transport via diffusion (extracellular to periplasm)
   Ethanol [extracellular space] <-> Ethanol [periplasm]
   Genes: YP_087146.1 or YP_101044.1

22. Iron (II) transport via diffusion (extracellular to periplasm)
   Fe2+ [extracellular space] <-> Fe2+ [periplasm]
   Genes: YP_087146.1 or YP_101044.1

23. Formate transport via diffusion (extracellular to periplasm)
   Formate [extracellular space] <-> Formate [periplasm]
   Genes: YP_087146.1 or YP_101044.1

24. D-fructose transport via diffusion (extracellular to periplasm)
   D-Fructose [extracellular space] <-> D-Fructose [periplasm]

25. L-fucose transport via diffusion (extracellular to periplasm)
   L-Fucose [extracellular space] <-> L-Fucose [periplasm]

26. D-galactose transport via diffusion (extracellular to periplasm)
   D-Galactose [extracellular space] <-> D-Galactose [periplasm]

27. D-galacturonate transport via diffusion (extracellular to periplasm)
   D-Galacturonate [extracellular space] <-> D-Galacturonate [periplasm]
   Genes: YP_087146.1 or YP_101044.1

28. Glucose transport via diffusion (extracellular to periplasm)
   D-Glucose [extracellular space] <-> D-Glucose [periplasm]

29. D-glucuronat transport via diffusion (extracellular to periplasm)
   D-Glucuronate [extracellular space] <-> D-Glucuronate [periplasm]
   Genes: YP_087146.1 or YP_101044.1

30. L-glutamine transport via diffusion (extracellular to periplasm)
   L-Glutamine [extracellular space] <-> L-Glutamine [periplasm]

31. Glycerol transport via diffusion (extracellular to periplasm)
   Glycerol [extracellular space] <-> Glycerol [periplasm]
   Genes: YP_087146.1 or YP_101044.1

32. Guanosine transport via diffusion (extracellular to periplasm)
   Guanosine [extracellular space] <-> Guanosine [periplasm]

33. H2O transport via diffusion (extracellular to periplasm)
   H2O [extracellular space] <-> H2O [periplasm]
   Genes: YP_087146.1 or YP_099201.1 or YP_101044.1 or YP_101304.1 (can also be spontaneous)

34. Hydrogen transport via diffusion (extracellular to periplasm)
   H2 [extracellular space] <-> H2 [periplasm]
   Genes: YP_087146.1 or YP_101044.1

35. Proton transport via diffusion (extracellular to periplasm)
   H+ [extracellular space] <-> H+ [periplasm]
   Genes: YP_087146.1 or YP_101044.1

36. Hypoxanthine transport via diffusion (extracellular to periplasm)
   Hypoxanthine [extracellular space] <-> Hypoxanthine [periplasm]
   Genes: YP_087146.1 or YP_101044.1

37. L-isoleucine transport via diffusion (extracellular to periplasm)
   L-Isoleucine [extracellular space] <-> L-Isoleucine [periplasm]
   Genes: YP_087146.1 or YP_101044.1

38. Potassium transport via diffusion (extracellular to periplasm)
   Potassium [extracellular space] <-> Potassium [periplasm]
   Genes: YP_087146.1 or YP_101044.1

39. Lactose transport via diffusion (extracellular to periplasm)
   Lactose [extracellular space] <-> Lactose [periplasm]

40. L-leucine transport via diffusion (extracellular to periplasm)
   L-Leucine [extracellular space] <-> L-Leucine [periplasm]
   Genes: YP_087146.1 or YP_101044.1

41. Melibiose transport via diffusion (extracellular to periplasm)
   Melibiose [extracellular space] <-> Melibiose [periplasm]

42. Methanol transport via diffusion (extracellular to periplasm)
   Methanol [extracellular space] <-> Methanol [periplasm]
   Genes: YP_087146.1 or YP_101044.1

43. Magnesium (Mg+2) transport via diffusion (extracellular to periplasm)
   Magnesium [extracellular space] <-> Magnesium [periplasm]
   Genes: YP_087146.1 or YP_101044.1

44. Manganese (Mn+2) transport via diffusion (extracellular to periplasm)
   Mn2+ [extracellular space] <-> Mn2+ [periplasm]
   Genes: YP_087146.1 or YP_101044.1

45. Methanesulfonate transport via diffusion (extracellular to periplasm)
   Methanesulfonate [extracellular space] <-> Methanesulfonate [periplasm]
   Genes: YP_087146.1 or YP_101044.1

46. Nitrious oxide transport via diffusion (extracellular to periplasm)
   Nitrous oxide [extracellular space] <-> Nitrous oxide [periplasm]

47. Sodium transport via diffusion (extracellular to periplasm)
   Sodium [extracellular space] <-> Sodium [periplasm]
   Genes: YP_087146.1 or YP_101044.1

48. Ammonia transport via diffusion (extracellular to periplasm)
   Ammonium [extracellular space] <-> Ammonium [periplasm]
   Genes: YP_087146.1 or YP_101044.1 (can also be spontaneous)

49. Nickel transport via diffusion (extracellular to periplasm)
   Nickel [extracellular space] <-> Nickel [periplasm]
   Genes: YP_087146.1 or YP_101044.1

50. Nitrite transport via diffusion (extracellular to periplasm)
   Nitrite [extracellular space] <-> Nitrite [periplasm]
   Genes: YP_087146.1 or YP_101044.1

51. Nitrate transport via diffusion (extracellular to periplasm)
   Nitrate [extracellular space] <-> Nitrate [periplasm]
   Genes: YP_087146.1 or YP_101044.1

52. Octanoate transport via diffusion (extracellular to periplasm)
   Octanoate (n-C8:0) [extracellular space] <-> Octanoate (n-C8:0) [periplasm]

53. Phosphate transport via diffusion (extracellular to periplasm)
   Phosphate [extracellular space] <-> Phosphate [periplasm]
   Genes: YP_087146.1 or YP_101044.1

54. Propionate transport via diffusion
   Propionate (n-C3:0) [extracellular space] <-> Propionate (n-C3:0) [periplasm]
   Genes: YP_087146.1 or YP_101044.1

55. L-Prolinylglycine transport via diffusion (extracellular to periplasm)
   L-Prolinylglycine [extracellular space] <-> L-Prolinylglycine [periplasm]

56. Pyruvate transport via diffusion (extracellular to periplasm)
   Pyruvate [extracellular space] <-> Pyruvate [periplasm]
   Genes: YP_087146.1 or YP_101044.1

57. Raffinose transport transport via diffusion extracellular to periplasm
   Raffinose [extracellular space] <-> Raffinose [periplasm]
   Genes: YP_099526.1

58. Ribose transport via diffusion (extracellular to periplasm)
   D-Ribose [extracellular space] <-> D-Ribose [periplasm]

59. Sulfate transport via diffusion (extracellular to periplasm)
   Sulfate [extracellular space] <-> Sulfate [periplasm]
   Genes: YP_087146.1 or YP_101044.1

60. Succinate transport via diffusion (extracellular to periplasm)
   Succinate [extracellular space] <-> Succinate [periplasm]

61. D-tartrate transport via diffusion (extracellular to periplasm)
   D-tartrate [extracellular space] <-> D-tartrate [periplasm]

62. Urea transport via diffusion (extracellular to periplasm)
   Urea [extracellular space] <-> Urea [periplasm]
   Genes: YP_099141.1

63. L-valine transport via diffusion (extracellular to periplasm)
   L-Valine [extracellular space] <-> L-Valine [periplasm]
   Genes: YP_087146.1 or YP_101044.1

64. D-xylose transport via diffusion (extracellular to periplasm)
   D-Xylose [extracellular space] <-> D-Xylose [periplasm]

65. Zinc (Zn+2) transport via diffusion (extracellular to periplasm)
   Zinc [extracellular space] <-> Zinc [periplasm]
   Genes: YP_087146.1 or YP_101044.1

Genes: YP_099526.1, YP_087146.1, YP_101044.1, YP_099201.1, YP_101304.1, YP_099141.1

Subsystem: Transport, Outer Membrane Porin